Cardiolipin Biosynthesis CL(8:0/14:0/i-15:0/a-25:0) (SMP0309139)

Organism: Mus musculus
Category: Metabolite Pathway / Metabolic

Summary
Cardiolipin (CL) is an important component of the inner mitochondrial membrane where it constitutes about 20% of the total lipid composition. It is essential for the optimal function of numerous enzymes that are involved in mitochondrial energy metabolism (Wikipedia). Cardiolipin biosynthesis occurs mainly in the mitochondria, but there also exists an alternative synthesis route for CDP-diacylglycerol that takes place in the endoplasmic reticulum. This second route may supplement this pathway. All membrane-localized enzymes are coloured dark green in the image. First, dihydroxyacetone phosphate (or glycerone phosphate) from glycolysis is used by the cytosolic enzyme glycerol-3-phosphate dehydrogenase [NAD(+)] to synthesize sn-glycerol 3-phosphate. Second, the mitochondrial outer membrane enzyme glycerol-3-phosphate acyltransferase esterifies an acyl-group to the sn-1 position of sn-glycerol 3-phosphate to form 1-acyl-sn-glycerol 3-phosphate (lysophosphatidic acid or LPA). Third, the enzyme 1-acyl-sn-glycerol-3-phosphate acyltransferase converts LPA into phosphatidic acid (PA or 1,2-diacyl-sn-glycerol 3-phosphate) by esterifying an acyl-group to the sn-2 position of the glycerol backbone. PA is then transferred to the inner mitochondrial membrane to continue cardiolipin synthesis. Fourth, magnesium-dependent phosphatidate cytidylyltransferase catalyzes the conversion of PA into CDP-diacylglycerol. Fifth, CDP-diacylglycerol--glycerol-3-phosphate 3-phosphatidyltransferase synthesizes phosphatidylglycerophosphate (PGP). Sixth, phosphatidylglycerophosphatase and protein-tyrosine phosphatase dephosphorylates PGP to form phosphatidylglycerol (PG). Last, cardiolipin synthase catalyzes the synthesis of cardiolipin by transferring a phosphatidyl group from a second CDP-diacylglycerol to PG. It requires a divalent metal cation cofactor.

Reactions among these elements
1. Dihydroxyacetone phosphate + NADH => Glycerol 3-phosphate + NAD; enzyme: Glycerol-3-phosphate dehydrogenase [NAD(+)], cytoplasmic (Gpd1)
2. Octanoyl-CoA + Glycerol 3-phosphate => Coenzyme A + LysoPA(8:0/0:0); enzyme: Glycerol-3-phosphate acyltransferase (Gpam)
3. LysoPA(8:0/0:0) + Tetradecanoyl-CoA  => Coenzyme A + PA(8:0/14:0); enzyme: 1-Acyl-sn-glycerol-3-phosphate acyltransferase epsilon

Proteins
Glycerol-3-phosphate dehydrogenase [NAD(+)], cytoplasmic (Gpd1, P13707); Glycerol-3-phosphate dehydrogenase [NAD(+)], cytoplasmic (Gpd1, Q5DTS5); 1-Acyl-sn-glycerol-3-phosphate acyltransferase epsilon (Agpat5, Q9D1E8); 1-acyl-sn-glycerol-3-phosphate acyltransferase epsilon (Agpat5, Q8CGN6); Phosphatidate cytidylyltransferase 2 (Cds2, Q99L43); Phosphatidate cytidylyltransferase 2 (Cds2, Q6NSU1); CDP-diacylglycerol--glycerol-3-phosphate 3-phosphatidyltransferase, mitochondrial (Pgs1, Q8BHF7); CDP-diacylglycerol--glycerol-3-phosphate 3-phosphatidyltransferase, mitochondrial (Pgs1, Q8R4R7); Phosphatidylglycerophosphatase and protein-tyrosine phosphatase 1 (Ptpmt1, Q66GT5); Phosphatidylglycerophosphatase and protein-tyrosine phosphatase 1 (Ptpmt1, Q9D622); Glycerol-3-phosphate acyltransferase; Cardiolipin synthase

Genes in the diagram
Gpam, Crls1

Metabolites
CDP-DG(i-15:0/a-25:0); Coenzyme A; Cytidine monophosphate; Cytidine triphosphate; Dihydroxyacetone phosphate; Glycerol 3-phosphate; Hydrogen Ion; LysoPA(8:0/0:0); NAD; NADH; Octanoyl-CoA; PA(8:0/14:0); PG(16:0/16:0); Phosphate; Pyrophosphate; Tetradecanoyl-CoA ; Water

References
PMID 3027100, PMID 3755721, PMID 3015943, PMID 1721057, PMID 16682971, PMID 16141072